Escherichia coli str. K-12 substr. MG1655 merged with RP_model_1_1 (brsynth/rptools): seed:Glycolysis and Gluconeogenesis/Glucose to GlyceroneP
Organism: Escherichia coli K-12
10 reactions and 15 genes.
The model file names no subsystems; reactions are grouped by the subsystem or pathway that their identifiers have in BiGG, VMH, KEGG or MetaCyc, so a group may be only a fragment of its pathway.

- ATP + D-glucose → H(+) + D-glucopyranose 6-phosphate + ADP in the cytoplasm. R63B5848B (EC 2.7.1.1, 2.7.1.2), encoded by GLK_ECOLI. Rhea 17825, 17826; KEGG R00299; MetaNetX MNXR100612.
- D-fructose 6-phosphate ⇌ D-glucopyranose 6-phosphate in the cytoplasm. RAC816246 (EC 5.3.1.9), encoded by G6PI_ECOLI. KEGG R00771; MetaNetX MNXR138699.
- H(+) + NADH + 3-phospho-D-glyceroyl phosphate ⇌ D-glyceraldehyde 3-phosphate + NAD(+) + phosphate in the cytoplasm. R95BAE1CE (EC 1.2.1.12, 1.2.1.59), encoded by G3P1_ECOLI. Rhea 10300, 10301; KEGG R01061; MetaNetX MNXR100040.
- D-glyceraldehyde 3-phosphate ⇌ dihydroxyacetone phosphate in the cytoplasm. R9FED80B1 (EC 5.3.1.1), encoded by TPIS_ECOLI. Rhea 18585, 18586; KEGG R01015; MetaNetX MNXR104918.
- D-fructose 1,6-bisphosphate ⇌ D-glyceraldehyde 3-phosphate + dihydroxyacetone phosphate in the cytoplasm. RAFECFB27 (EC 4.1.2.13), encoded by ALF1_ECOLI or ALF_ECOLI or YDJI_ECOLI. Rhea 14729, 14730; KEGG R01068; MetaNetX MNXR99459.
- 2-phospho-D-glycerate ⇌ H2O + phosphoenolpyruvate in the cytoplasm. RD3DAA704 (EC 4.2.1.11), encoded by ENO_ECOLI. Rhea 10164, 10165; KEGG R00658; MetaNetX MNXR97932.
- H(+) + ADP + phosphoenolpyruvate → pyruvate + ATP in the cytoplasm. RC978DBA (EC 2.7.1.40), encoded by KPYK1_ECOLI or KPYK2_ECOLI. Rhea 18157, 18158; KEGG R00200; MetaNetX MNXR103371.
- H2O + pyruvate + ATP → 2 H(+) + AMP + phosphoenolpyruvate + phosphate in the cytoplasm. R269FD9C3 (EC 2.7.9.2), encoded by PPSA_ECOLI. Rhea 11364, 11365; KEGG R00199; MetaNetX MNXR103140.
- D-fructose 6-phosphate + ATP → H(+) + D-fructose 1,6-bisphosphate + ADP in the cytoplasm. R172CFD50 (EC 2.7.1.11), encoded by PFKA_ECOLI or PFKB_ECOLI. KEGG R00756; MetaNetX MNXR138694.
- H2O + D-fructose 1,6-bisphosphate → D-fructose 6-phosphate + phosphate in the cytoplasm. R9699FFEC (EC 3.1.3.11, 3.1.3.7), encoded by F16PA_ECOLI or GLPX_ECOLI. KEGG R00762; MetaNetX MNXR138346.

Genes: PFKA_ECOLI, PFKB_ECOLI, PPSA_ECOLI, GLK_ECOLI, G3P1_ECOLI, F16PA_ECOLI, GLPX_ECOLI, TPIS_ECOLI, G6PI_ECOLI, ALF1_ECOLI, ALF_ECOLI, YDJI_ECOLI, KPYK1_ECOLI, KPYK2_ECOLI, ENO_ECOLI